One subsystem of blankName (saracardoso/Metabolic_Models), a genome-scale metabolic model of Homo sapiens: 28 reactions and 10 genes.

1. MAR02117, EC 1.14.13.-
   H+ + NADPH + O2 + vitamin D3 → calcidiol + H2O + NADP+  (mitochondria)
   Genes: CYP2E1 or CYP27A1
   Evidence: PMID 7937829
   KEGG R03611 Closed in the default model.

2. MAR02138, EC 1.14.13.126
   calcidiol + H+ + NADPH + O2 → (24R)-24,25-dihydroxycalciol + H2O + NADP+  (mitochondria)
   Genes: CYP24A1
   Evidence: PMID 12466393, 12485911

3. MAR02140, EC 1.14.13.126
   (24R)-24,25-dihydroxycalciol + H+ + NADH + O2 → calcitetrol + H2O + NAD+  (mitochondria)
   Genes: CYP24A1 Closed in the default model.

4. MAR02143, EC 1.14.13.-
   calcitetrol + H+ + NADPH + O2 → 24-oxo-1alpha,25-dihydroxyvitamin D3 + 2 H2O + NADP+  (mitochondria)
   Genes: COQ6 or CYP2E1 or CYP4V2

5. MAR02145, EC 1.14.13.-
   24-oxo-1alpha,25-dihydroxyvitamin D3 + H+ + NADPH + O2 → 24-oxo-1alpha,23,25-trihydroxyvitamin D3 + H2O + NADP+  (mitochondria)
   Genes: COQ6 or CYP2E1 or CYP4V2
   Evidence: PMID 11012668
   MetaNetX MNXR103763

6. MAR08006
   (24R)-24,25-dihydroxycalciol + H+ + NADPH + O2 → calcitetrol + H2O + NADP+  (mitochondria) Closed in the default model.

7. RE1309M, EC 3.4.24.16
   (24R)-24,25-dihydroxycalciol + H+ + NADH + O2 → 23S,25,26-trihydroxyvitamin D3 + H2O + NAD+  (mitochondria)
   Genes: CYP24A1
   Evidence: PMID 11012668
   MetaNetX MNXR103507

8. MAR02134, EC 1.14.13.-
   23S,25,26-trihydroxyvitamin D3 + O2 → 25-hydroxyvitamin D3-26,23-lactol + H2O2  (mitochondria)
   Genes: COQ6 or CYP2E1 or CYP4V2
   Evidence: PMID 11012668
   MetaNetX MNXR103508

9. MAR02136, EC 1.14.13.-
   25-hydroxyvitamin D3-26,23-lactol + O2 → 25-hydroxyvitamin D3-26,23-lactone + H2O2  (mitochondria)
   Genes: COQ6 or CYP2E1 or CYP4V2
   Evidence: PMID 11012668
   MetaNetX MNXR103509

10. MAR08008
   calcidiol + H+ + NADPH + O2 → calcitriol + H2O + NADP+  (mitochondria)
   Genes: LRP2 and CUBN and CYP27B1 and GC
   KEGG R03610; MetaNetX MNXR94738 Closed in the default model.

11. MAR02130, EC 1.14.13.-
   23s,25-dihydroxyvitamin D3 + H2O + NADP+ → calcidiol + H+ + NADPH + O2  (mitochondria)
   Genes: COQ6 or CYP2E1 or CYP4V2
   Evidence: PMID 11012668
   MetaNetX MNXR103505 Closed in the default model.

12. MAR02132, EC 1.14.13.-
   23s,25-dihydroxyvitamin D3 + H+ + NADH + O2 → 23S,25,26-trihydroxyvitamin D3 + H2O + NAD+  (mitochondria)
   Genes: COQ6 or CYP2E1 or CYP4V2
   Evidence: PMID 11012668
   MetaNetX MNXR103507 Closed in the default model.

13. MAR07996, EC 1.14.13.15
   H+ + NADPH + O2 + vitamin D2 → 25-hydroxyvitamin D2 + H2O + NADP+  (mitochondria)
   Genes: CYP27A1
   MetaNetX MNXR105200

14. MAR07999, EC 1.14.13.126
   25-hydroxyvitamin D2 + H+ + NADPH + O2 → 24R,25-dihyoxyvitamin D2 + H2O + NADP+  (mitochondria)
   Genes: CYP24A1

15. MAR08004
   25-hydroxyvitamin D2 + H+ + NADPH + O2 → 1-alpha,25-dihydroxyvitamin D2 + H2O + NADP+  (mitochondria)
   Genes: LRP2 and CUBN and CYP27B1 and GC
   MetaNetX MNXR94740 Closed in the default model.

16. MAR08011
   previtamin D3 → provitamin D3  (cytosol)
   MetaNetX MNXR103353 Closed in the default model.

17. MAR02114
   provitamin D3 → vitamin D3  (cytosol)
   KEGG R03311; MetaNetX MNXR125322

18. MAR02115, EC 1.14.13.159
   H+ + NADPH + O2 + vitamin D3 → calcidiol + H2O + NADP+  (cytosol)
   Genes: CYP2R1
   Evidence: PMID 15465040, 7937829
   KEGG R03611; MetaNetX MNXR96979

19. MAR02118, EC 1.14.13.13
   calcidiol + H+ + NADPH + O2 → calcitriol + H2O + NADP+  (cytosol)
   Genes: LRP2 and CUBN and CYP27B1 and GC
   Evidence: PMID 11856765, 12855575
   KEGG R03610; MetaNetX MNXR124828

20. MAR02129, EC 1.14.13.-
   calcidiol + H+ + NADPH + O2 → 23s,25-dihydroxyvitamin D3 + H2O + NADP+  (cytosol)
   Genes: COQ6 or CYP2E1 or CYP4V2
   Evidence: PMID 11012668
   MetaNetX MNXR103505

21. MAR02131, EC 1.14.13.-
   23s,25-dihydroxyvitamin D3 + H+ + NADH + O2 → 23S,25,26-trihydroxyvitamin D3 + H2O + NAD+  (cytosol)
   Genes: COQ6 or CYP2E1 or CYP4V2
   Evidence: PMID 11012668
   MetaNetX MNXR103506

22. MAR02133, EC 1.14.13.-
   23S,25,26-trihydroxyvitamin D3 + O2 → 25-hydroxyvitamin D3-26,23-lactol + H2O2  (cytosol)
   Genes: COQ6 or CYP2E1 or CYP4V2
   Evidence: PMID 11012668
   MetaNetX MNXR103508

23. MAR02135, EC 1.14.13.-
   25-hydroxyvitamin D3-26,23-lactol + O2 → 25-hydroxyvitamin D3-26,23-lactone + H2O2  (cytosol)
   Genes: COQ6 or CYP2E1 or CYP4V2
   Evidence: PMID 11012668
   MetaNetX MNXR103509

24. MAR02137, EC 1.14.13.126
   calcidiol + H+ + NADPH + O2 → (24R)-24,25-dihydroxycalciol + H2O + NADP+  (cytosol)
   Genes: CYP24A1
   Evidence: PMID 12466393, 12485911
   MetaNetX MNXR94736

25. MAR02139, EC 1.14.13.126
   (24R)-24,25-dihydroxycalciol + H+ + NADH + O2 → calcitetrol + H2O + NAD+  (cytosol)
   Genes: CYP24A1

26. MAR02142, EC 1.14.13.-
   calcitetrol + H+ + NADPH + O2 → 24-oxo-1alpha,25-dihydroxyvitamin D3 + 2 H2O + NADP+  (cytosol)
   Genes: COQ6 or CYP2E1 or CYP4V2

27. MAR02144, EC 1.14.13.-
   24-oxo-1alpha,25-dihydroxyvitamin D3 + H+ + NADPH + O2 → 24-oxo-1alpha,23,25-trihydroxyvitamin D3 + H2O + NADP+  (cytosol)
   Genes: COQ6 or CYP2E1 or CYP4V2
   Evidence: PMID 11012668
   MetaNetX MNXR103763

28. MAR08014
   previtamin D3 → vitamin D3  (cytosol)
   MetaNetX MNXR105197 Closed in the default model.

Subsystem: Vitamin D metabolism